One subsystem of Path2Models BMID000000141218, a genome-scale metabolic model of Burkholderia cenocepacia (strain AU 1054): 18 reactions and 19 genes.
The model assigns no subsystems; reactions are grouped by the KEGG pathway of their KEGG reaction, so a group may be only a fragment of its pathway. Arrows are two-way because the pipeline did not curate directions.

1. Pyridoxamine-5'-phosphate:oxygen oxidoreductase (deaminating), EC 1.4.3.5
   H2O + pyridoxamine 5'-phosphate(1-) + dioxygen ⇌ NH4(+) + pyridoxal 5'-phosphate + hydrogen peroxide  (intracellular)
   Genes: Bcen_1957 or MetaCyc_GHKX_4768_MONOMER or MetaCyc_GHKX_2892_MONOMER or MetaCyc_GHKX_2991_MONOMER or MetaCyc_GHKX_2002_MONOMER

2. Pyridoxamine:oxygen oxidoreductase (deaminating), EC 1.4.3.5
   H2O + dioxygen + pyridoxaminium(1+) ⇌ NH4(+) + hydrogen peroxide + pyridoxal  (intracellular)
   Genes: Bcen_1957

3. ATP:pyridoxal 5'-phosphotransferase, EC 2.7.1.35
   H(+) + pyridoxal 5'-phosphate + ADP ⇌ ATP + pyridoxal  (intracellular)
   Genes: Bcen_0688 or MetaCyc_GHKX_710_MONOMER

4. Pyridoxine:oxygen oxidoreductase (deaminating), EC 1.1.3.12, 1.4.3.5
   dioxygen + pyridoxine ⇌ hydrogen peroxide + pyridoxal  (intracellular)
   Genes: Bcen_1957

5. Pyridoxine:NADP+ 4-oxidoreductase, EC 1.1.1.65
   H(+) + pyridoxal + NADPH ⇌ pyridoxine + NADP(+)  (intracellular)
   Genes: Bcen_1957

6. ATP:pyridoxine 5'-phosphotransferase, EC 2.7.1.-, 2.7.1.35
   H(+) + pyridoxine 5'-phosphate(2-) + ADP ⇌ ATP + pyridoxine  (intracellular)
   Genes: Bcen_0688

7. pyridoxine-5'-phosphate phosphohydrolase, EC 3.1.3.74
   H2O + pyridoxine 5'-phosphate(2-) ⇌ pyridoxine + phosphate  (intracellular)
   Genes: Bcen_0688

8. pyridoxal-5'-phosphate phosphohydrolase, EC 3.1.3.74
   pyridoxal + phosphate ⇌ pyridoxal 5'-phosphate + H2O  (intracellular)
   Genes: Bcen_0688

9. Pyridoxine 5-phosphate:oxygen oxidoreductase, EC 1.4.3.5
   dioxygen + pyridoxine 5'-phosphate(2-) ⇌ pyridoxal 5'-phosphate + hydrogen peroxide  (intracellular)
   Genes: Bcen_1957 or MetaCyc_GHKX_2002_MONOMER

10. ATP:pyridoxal 5'-phosphotransferase, EC 2.7.1.35
   H(+) + pyridoxamine 5'-phosphate(1-) + ADP ⇌ ATP + pyridoxaminium(1+)  (intracellular)
   Genes: Bcen_0688 or MetaCyc_GHKX_710_MONOMER

11. pyridoxamine-5'-phosphate phosphohydrolase, EC 3.1.3.74
   H2O + pyridoxamine 5'-phosphate(1-) ⇌ pyridoxaminium(1+) + phosphate  (intracellular)
   Genes: Bcen_0688

12. pyridoxine 5'-phosphate synthase, EC 2.6.99.2
   H(+) + 2 H2O + pyridoxine 5'-phosphate(2-) + phosphate ⇌ 3-ammonio-2-oxopropyl phosphate(1-) + 1-deoxy-D-xylulose 5-phosphate(2-)  (intracellular)
   Genes: Bcen_0657 or MetaCyc_GHKX_675_MONOMER

13. R07406, EC 1.1.1.262
   2 H(+) + (2S)-2-amino-3-oxo-4-(phosphonatooxy)butanoate ⇌ 3-ammonio-2-oxopropyl phosphate(1-) + CO(2)  (intracellular)

14. O-Phospho-4-hydroxy-L-threonine phospho-lyase (adding water), EC 4.2.3.1
   H2O + 4-(phosphonooxy)-L-threonine ⇌ 4-hydroxy-L-threonine + phosphate  (intracellular)
   Genes: Bcen_6226

15. NAD-dependent threonine 4-phosphate dehydrogenase, EC 1.1.1.262
   2 H(+) + NADH(2-) + (2S)-2-amino-3-oxo-4-(phosphonatooxy)butanoate ⇌ 4-(phosphonooxy)-L-threonine + NAD(+)  (intracellular)
   Genes: Bcen_1534 or Bcen_2097 or Bcen_5054 or MetaCyc_GHKX_5131_MONOMER or MetaCyc_GHKX_1569_MONOMER or MetaCyc_GHKX_2143_MONOMER

16. 4-phospho-D-erythronate:NAD+ 2-oxidoreductase, EC 1.1.1.290
   H(+) + NADH(2-) + (R)-3-hydroxy-2-oxo-4-(phosphonatoooxy)butanoate ⇌ 4-O-phosphonato-D-erythronate(3-) + NAD(+)  (intracellular)

17. D-erythrose 4-phosphate:NAD+ oxidoreductase, EC 1.2.1.72
   H2O + D-erythrose 4-phosphate(2-) + NAD(+) ⇌ 2 H(+) + NADH(2-) + 4-O-phosphonato-D-erythronate(3-)  (intracellular)
   Genes: MetaCyc_GHKX_161_MONOMER

18. O-Phospho-4-hydroxy-L-threonine:2-oxoglutarate aminotransferase, EC 2.6.1.52
   2-oxoglutarate + 4-(phosphonooxy)-L-threonine ⇌ (R)-3-hydroxy-2-oxo-4-(phosphonatoooxy)butanoate + L-glutamate  (intracellular)
   Genes: Bcen_0563 or MetaCyc_GHKX_579_MONOMER

Genes: Bcen_1957, MetaCyc_GHKX_4768_MONOMER, MetaCyc_GHKX_2892_MONOMER, MetaCyc_GHKX_2991_MONOMER, MetaCyc_GHKX_2002_MONOMER, Bcen_0688, MetaCyc_GHKX_710_MONOMER, Bcen_6226, Bcen_1534, Bcen_2097, Bcen_5054, MetaCyc_GHKX_5131_MONOMER, MetaCyc_GHKX_1569_MONOMER, MetaCyc_GHKX_2143_MONOMER, Bcen_0563, MetaCyc_GHKX_579_MONOMER, Bcen_0657, MetaCyc_GHKX_675_MONOMER, MetaCyc_GHKX_161_MONOMER

Subsystem: Vitamin B6 metabolism